A KEGG organism pathway
Organism: Capnocytophaga leadbetteri (Prokaryotes > Bacteria > Bacteroidota > Capnocytophaga) (part 4 of 4)
The steps and any description are KEGG's general ones. This genome's genes are matched to them by orthology.

Further reactions:
  Hypoxanthine <=> Deoxyinosine. Deoxyinosine + Orthophosphate <=> Hypoxanthine + 2-Deoxy-D-ribose 1-phosphate (R02748, EC 2.4.2.1). Catalysed by purine-nucleoside phosphorylase: CGC53_00710.
  Dimethylallyl diphosphate <=> tRNA containing 6-isopentenyladenosine. Dimethylallyl diphosphate + tRNA adenine <=> Diphosphate + tRNA containing 6-isopentenyladenosine (R01122, EC 2.5.1.75). Catalysed by tRNA dimethylallyltransferase: CGC53_10825.
  D-Fructose <=> D-Fructose 6-phosphate. ATP + D-Fructose <=> ADP + D-Fructose 6-phosphate (R00760, EC 2.7.1.4). Catalysed by fructokinase: CGC53_02735.
  D-Fructose 1-phosphate <=> Glycerone phosphate. D-Fructose 1-phosphate <=> Glycerone phosphate + D-Glyceraldehyde (R02568, EC 4.1.2.13). Catalysed by fructose-bisphosphate aldolase, class I: CGC53_06720; fructose-bisphosphate aldolase, class II: CGC53_00585.
  alpha-D-Glucose <=> beta-D-Glucose (R01602, EC 5.1.3.3). Catalysed by aldose 1-epimerase: CGC53_00525, CGC53_02605.
  alpha-D-Glucose <=> Dextrin. Dextrin + H2O <=> D-Glucose + Dextrin (R01791, EC 3.2.1.3). Catalysed by glucan 1,4-alpha-glucosidase: CGC53_04745, CGC53_05705.
  CTP <=> CMP. CTP + H2O <=> CMP + Diphosphate (R00515, EC 3.6.1.-). Catalysed by nucleoside triphosphate pyrophosphatase: maf (CGC53_07525).
  CMP <=> Cytidine. CMP + H2O <=> Cytidine + Orthophosphate (R00511, EC 3.1.3.5). Catalysed by 5'-nucleotidase: CGC53_00895; 5'/3'-nucleotidase: CGC53_01720.
  Cytidine <=> Uridine. Cytidine + H2O <=> Uridine + Ammonia (R01878, EC 3.5.4.5). Catalysed by cytidine deaminase: cdd (CGC53_10575).
  CMP <=> Cytidine. ATP + Cytidine <=> ADP + CMP (R00513, EC 2.7.1.48). Catalysed by uridine kinase: CGC53_01115.
  CMP <=> Cytidine. UTP + Cytidine <=> UDP + CMP (R00516). Catalysed by uridine kinase: CGC53_01115.
  CMP <=> Cytidine. GTP + Cytidine <=> GDP + CMP (R00517, EC 2.7.1.48). Catalysed by uridine kinase: CGC53_01115.
  CMP <=> Cytidine. dATP + Cytidine <=> dADP + CMP (R01548). Catalysed by uridine kinase: CGC53_01115.
  CMP <=> Cytidine. dGTP + Cytidine <=> dGDP + CMP (R02091). Catalysed by uridine kinase: CGC53_01115.
  CMP <=> Cytidine. dCTP + Cytidine <=> dCDP + CMP (R02371). Catalysed by uridine kinase: CGC53_01115.
  CMP <=> Cytidine. dUTP + Cytidine <=> dUDP + CMP (R02372). Catalysed by uridine kinase: CGC53_01115.
  CDP <=> CMP. ATP + CMP <=> ADP + CDP (R00512, EC 2.7.4.25). Catalysed by CMP/dCMP kinase: CGC53_07480.
  dUMP <=> dCMP. dCMP + H2O <=> dUMP + Ammonia (R01663, EC 3.5.4.12). Catalysed by dCMP deaminase: CGC53_02150.
  dUTP <=> UTP. UTP + Formate <=> dUTP + CO2 + H2O (R11635, EC 1.1.98.6). Catalysed by ribonucleoside-triphosphate reductase (formate): nrdD.
  CTP <=> dCTP. CTP + Formate <=> dCTP + CO2 + H2O (R11636, EC 1.1.98.6). Catalysed by ribonucleoside-triphosphate reductase (formate): nrdD.
  L-Serine <=> Dehydroalanine. L-Serine <=> Dehydroalanine + H2O (R00590, EC 4.3.1.17). Catalysed by L-serine dehydratase: CGC53_10105.
  L-Serine <=> L-Cysteine. L-Serine + Hydrogen sulfide <=> L-Cysteine + H2O (R00891, EC 4.2.1.22). Catalysed by cystathionine beta-synthase: CGC53_09375.
  L-Serine <=> 5,10-Methylenetetrahydromethanopterin. L-Serine + 5,6,7,8-Tetrahydromethanopterin <=> 5,10-Methylenetetrahydromethanopterin + Glycine + H2O (R09099, EC 2.1.2.1). Catalysed by glycine hydroxymethyltransferase: glyA.
  N-Acetyl-D-glucosamine <=> N-Acetyl-D-mannosamine (R01207, EC 5.1.3.8). Catalysed by N-acylglucosamine 2-epimerase: CGC53_09510.
  Chitobiose <=> N-Acetyl-D-glucosamine. Chitobiose + H2O <=> 2 N-Acetyl-D-glucosamine (R00022, EC 3.2.1.52). Catalysed by beta-N-acetylhexosaminidase: CGC53_07980; hexosaminidase: CGC53_00850, CGC53_07235, CGC53_08985.
  Uroporphyrinogen I <=> Coproporphyrinogen I. Uroporphyrinogen I <=> Coproporphyrinogen I + 4 CO2 (R04972, EC 4.1.1.37). Catalysed by uroporphyrinogen decarboxylase: hemE.
  alpha-D-Ribose 1-phosphate <=> D-Ribose 5-phosphate (R01057, EC 5.4.2.2). Catalysed by phosphoglucomutase: CGC53_09540.
  UMP <=> UTP. UTP + H2O <=> UMP + Diphosphate (R00662, EC 3.6.1.-). Catalysed by nucleoside triphosphate pyrophosphatase: maf.
  UMP <=> Uridine. UMP + H2O <=> Uridine + Orthophosphate (R00963, EC 3.1.3.5). Catalysed by 5'-nucleotidase: CGC53_00895; 5'/3'-nucleotidase: CGC53_01720.
  UMP <=> Uracil. UMP + Diphosphate <=> Uracil + 5-Phospho-alpha-D-ribose 1-diphosphate (R00966, EC 2.4.2.9). Catalysed by uracil phosphoribosyltransferase: CGC53_01785; pyrimidine operon attenuation protein / uracil phosphoribosyltransferase: CGC53_04195, CGC53_11125.
  UMP <=> Uridine. UTP + Uridine <=> UDP + UMP (R00967). Catalysed by uridine kinase: CGC53_01115.
  UMP <=> Uridine. GTP + Uridine <=> GDP + UMP (R00968, EC 2.7.1.48). Catalysed by uridine kinase: CGC53_01115.
  UMP <=> Uridine. ITP + Uridine <=> IDP + UMP (R00970). Catalysed by uridine kinase: CGC53_01115.
  UMP <=> Uridine. dGTP + Uridine <=> dGDP + UMP (R01880). Catalysed by uridine kinase: CGC53_01115.
  UMP <=> Uridine. dTTP + Uridine <=> dTDP + UMP (R02097). Catalysed by uridine kinase: CGC53_01115.
  UMP <=> Uridine. dCTP + Uridine <=> dCDP + UMP (R02327). Catalysed by uridine kinase: CGC53_01115.
  UMP <=> Uridine. dUTP + Uridine <=> dUDP + UMP (R02332). Catalysed by uridine kinase: CGC53_01115.
  Thiamin diphosphate <=> Thiamin monophosphate. Thiamin diphosphate + H2O <=> Thiamin monophosphate + Orthophosphate (R00615, EC 3.6.1.-). Catalysed by ribosome biogenesis GTPase / thiamine phosphate phosphatase: rsgA.
  Thiamin diphosphate <=> Thiamin triphosphate. Thiamin diphosphate + ADP <=> Thiamin triphosphate + AMP (R11319, EC 2.7.4.3). Catalysed by adenylate kinase: CGC53_05415.
  2-Polyprenyl-6-methoxy-1,4-benzoquinone <=> 2-Polyprenyl-3-methyl-6-methoxy-1,4-benzoquinone. 2-Polyprenyl-6-methoxy-1,4-benzoquinone + S-Adenosyl-L-methionine <=> 2-Polyprenyl-3-methyl-6-methoxy-1,4-benzoquinone + S-Adenosyl-L-homocysteine (R08774). Catalysed by demethylmenaquinone methyltransferase / 2-methoxy-6-polyprenyl-1,4-benzoquinol methylase: CGC53_10455.
  Links Ubiquinol and Ubiquinone. 2 Ubiquinol + Oxygen + 4 H+ <=> 2 Ubiquinone + 2 H2O + 4 H+ (R11325, EC 7.1.1.7). Catalysed by cytochrome bd ubiquinol oxidase subunit I: CGC53_03015; cytochrome bd ubiquinol oxidase subunit II: cydB (CGC53_03020).
  meso-2,6-Diaminoheptanedioate <=> UDP-N-acetylmuramoyl-L-alanyl-gamma-D-glutamyl-meso-2,6-diaminopimelate. ATP + UDP-N-acetylmuramoyl-L-alanyl-D-glutamate + meso-2,6-Diaminoheptanedioate <=> ADP + Orthophosphate + UDP-N-acetylmuramoyl-L-alanyl-gamma-D-glutamyl-meso-2,6-diaminopimelate (R02788, EC 6.3.2.13). Catalysed by UDP-N-acetylmuramoyl-L-alanyl-D-glutamate--2,6-diaminopimelate ligase: CGC53_09095.
  UDP-N-acetylmuramoyl-L-alanyl-gamma-D-glutamyl-meso-2,6-diaminopimelate <=> UDP-N-acetylmuramoyl-L-alanyl-D-glutamyl-6-carboxy-L-lysyl-D-alanyl-D-alanine. ATP + UDP-N-acetylmuramoyl-L-alanyl-gamma-D-glutamyl-meso-2,6-diaminopimelate + D-Alanyl-D-alanine <=> ADP + Orthophosphate + UDP-N-acetylmuramoyl-L-alanyl-D-glutamyl-6-carboxy-L-lysyl-D-alanyl-D-alanine (R04617, EC 6.3.2.10). Catalysed by UDP-N-acetylmuramoyl-tripeptide--D-alanyl-D-alanine ligase: CGC53_06290.
  UDP-N-acetylmuramoyl-L-alanyl-D-glutamyl-6-carboxy-L-lysyl-D-alanyl-D-alanine <=> Undecaprenyl-diphospho-N-acetylmuramoyl-L-alanyl-D-glutamyl-meso-2,6-diaminopimeloyl-D-alanyl-D-alanine. UDP-N-acetylmuramoyl-L-alanyl-D-glutamyl-6-carboxy-L-lysyl-D-alanyl-D-alanine + di-trans,poly-cis-Undecaprenyl phosphate <=> UMP + Undecaprenyl-diphospho-N-acetylmuramoyl-L-alanyl-D-glutamyl-meso-2,6-diaminopimeloyl-D-alanyl-D-alanine (R05630, EC 2.7.8.13). Catalysed by phospho-N-acetylmuramoyl-pentapeptide-transferase: CGC53_09190.
  Undecaprenyl-diphospho-N-acetylmuramoyl-L-alanyl-D-glutamyl-meso-2,6-diaminopimeloyl-D-alanyl-D-alanine <=> Undecaprenyl-diphospho-N-acetylmuramoyl-(N-acetylglucosamine)-L-alanyl-D-glutamyl-meso-2,6-diaminopimeloyl-D-alanyl-D-alanine. Undecaprenyl-diphospho-N-acetylmuramoyl-L-alanyl-D-glutamyl-meso-2,6-diaminopimeloyl-D-alanyl-D-alanine + UDP-N-acetyl-alpha-D-glucosamine <=> Undecaprenyl-diphospho-N-acetylmuramoyl-(N-acetylglucosamine)-L-alanyl-D-glutamyl-meso-2,6-diaminopimeloyl-D-alanyl-D-alanine + UDP (R05032, EC 2.4.1.227). Catalysed by UDP-N-acetylglucosamine--N-acetylmuramyl-(pentapeptide) pyrophosphoryl-undecaprenol N-acetylglucosamine transferase: murG (CGC53_10550).
  Nicotinate D-ribonucleotide <=> Nicotinate. Nicotinate D-ribonucleotide + Diphosphate + ADP + Orthophosphate <=> Nicotinate + 5-Phospho-alpha-D-ribose 1-diphosphate + ATP + H2O + H+ (R01724, EC 6.3.4.21). Catalysed by nicotinate phosphoribosyltransferase: pncB (CGC53_03190).
  Nicotinate <=> Nicotinamide. Nicotinamide + H2O <=> Nicotinate + Ammonia (R01268, EC 3.5.1.19). Catalysed by nicotinamidase/pyrazinamidase: CGC53_11020.
  Nicotinate D-ribonucleotide <=> Nicotinate D-ribonucleoside. Nicotinate D-ribonucleotide + H2O <=> Nicotinate D-ribonucleoside + Orthophosphate (R03346, EC 3.1.3.5). Catalysed by 5'-nucleotidase: CGC53_00895; 5'/3'-nucleotidase: CGC53_01720.
  Nicotinate D-ribonucleoside <=> Nicotinate. Nicotinate D-ribonucleoside + Orthophosphate <=> Nicotinate + alpha-D-Ribose 1-phosphate + H+ (R02295, EC 2.4.2.1). Catalysed by purine-nucleoside phosphorylase: CGC53_00710.
  NAD+ <=> NADP+. ATP + NAD+ <=> ADP + NADP+ (R00104, EC 2.7.1.23). Catalysed by NAD+ kinase: CGC53_06055.
  NAD+ <=> Nicotinamide. NAD+ + Histone N6-acetyl-L-lysine + H2O <=> Nicotinamide + Histone-L-lysine + O-Acetyl-ADP-ribose + H+ (R10633, EC 2.3.1.286). Catalysed by NAD-dependent protein deacetylase/lipoamidase: CGC53_09800.
  NAD+ <=> Nicotinamide. NAD+ + Protein N6-acetyl-L-lysine + H2O <=> Nicotinamide + Protein lysine + O-Acetyl-ADP-ribose + H+ (R10634, EC 2.3.1.286). Catalysed by NAD-dependent protein deacetylase/lipoamidase: CGC53_09800.
  dGDP <=> dGTP. dGTP + Pyruvate <=> dGDP + Phosphoenolpyruvate (R01858, EC 2.7.1.40). Catalysed by pyruvate kinase: pyk.
  dGDP <=> dGMP. ATP + dGMP <=> ADP + dGDP (R02090, EC 2.7.4.8). Catalysed by guanylate kinase: CGC53_00040.
  dCDP <=> dCMP. ATP + dCMP <=> ADP + dCDP (R01665, EC 2.7.4.25). Catalysed by CMP/dCMP kinase: CGC53_07480.
  L-Alanine <=> Pyruvate. L-Alanine + NAD+ + H2O <=> Pyruvate + Ammonia + NADH + H+ (R00396, EC 1.4.1.1). Catalysed by alanine dehydrogenase: CGC53_00010.
  L-Alanine <=> D-Alanine (R00401, EC 5.1.1.1). Catalysed by alanine racemase: alr (CGC53_00155).
  Indole <=> L-Tryptophan. L-Serine + Indole <=> L-Tryptophan + H2O (R00674, EC 4.2.1.20). Catalysed by tryptophan synthase alpha chain: CGC53_03295; tryptophan synthase beta chain: trpB.
  Pyridoxal phosphate <=> Pyridoxamine phosphate. Pyridoxamine phosphate + H2O + Oxygen <=> Pyridoxal phosphate + Ammonia + Hydrogen peroxide (R00277, EC 1.4.3.5). Catalysed by pyridoxamine 5'-phosphate oxidase: pdxH.
  O-Phospho-L-serine <=> L-Cysteine. O-Phospho-L-serine + Hydrogen sulfide <=> L-Cysteine + Orthophosphate (R07274, EC 2.5.1.47). Catalysed by cysteine synthase: cysK.
  Thymidine <=> dTMP. ATP + Thymidine <=> ADP + dTMP (R01567, EC 2.7.1.21). Catalysed by thymidine kinase: CGC53_03740.
  dTTP <=> dTMP. dTTP + H2O <=> dTMP + Diphosphate (R11323, EC 3.6.1.-). Catalysed by nucleoside triphosphate pyrophosphatase: maf.
  Thymidine <=> dTMP. dTMP + H2O <=> Thymidine + Orthophosphate (R01569, EC 3.1.3.5). Catalysed by 5'-nucleotidase: CGC53_00895; 5'/3'-nucleotidase: CGC53_01720.
  7,8-Diaminononanoate <=> 8-Amino-7-(carboxyamino)nonanoate. 7,8-Diaminononanoate + CO2 <=> 8-Amino-7-(carboxyamino)nonanoate (R12933, EC 6.3.3.3). Catalysed by dethiobiotin synthetase: bioD.
  Biotin <=> Biotinyl-5'-AMP. ATP + Biotin <=> Diphosphate + Biotinyl-5'-AMP (R01074, EC 6.3.4.15). Catalysed by BirA family transcriptional regulator, biotin operon repressor / biotin---[acetyl-CoA-carboxylase] ligase: CGC53_01105.
  Biotinyl-5'-AMP <=> Holo-[carboxylase]. Biotinyl-5'-AMP + Apo-[carboxylase] <=> AMP + Holo-[carboxylase] (R05145, EC 6.3.4.15). Catalysed by BirA family transcriptional regulator, biotin operon repressor / biotin---[acetyl-CoA-carboxylase] ligase: CGC53_01105.
  HCO3- <=> CO2. HCO3- + H+ <=> CO2 + H2O (R10092, EC 4.2.1.1). Catalysed by carbonic anhydrase: CGC53_04405.
  Starch <=> alpha-D-Glucose. Starch + H2O <=> D-Glucose + Starch (R01790, EC 3.2.1.3). Catalysed by glucan 1,4-alpha-glucosidase: CGC53_04745, CGC53_05705.
  Starch <=> Dextrin. Starch <=> Dextrin + Maltose (R02112, EC 3.2.1.1). Catalysed by alpha-amylase: CGC53_04725; alpha-amylase: CGC53_05550.
  Maltodextrin <=> Maltose. Maltodextrin + H2O <=> Maltose (R11262, EC 3.2.1.1). Catalysed by alpha-amylase: CGC53_04725; alpha-amylase: CGC53_05550.
  Maltose <=> D-Glucose. Maltose + Orthophosphate <=> D-Glucose + beta-D-Glucose 1-phosphate (R01555, EC 2.4.1.8). Catalysed by maltose phosphorylase: CGC53_05585.
  Tetrahydrobiopterin <=> 7,8-Dihydrobiopterin. Tetrahydrobiopterin + NADP+ <=> 7,8-Dihydrobiopterin + NADPH + H+ (R11765, EC 1.5.1.3). Catalysed by dihydrofolate reductase: CGC53_03415.
  N-Acetylneuraminate <=> N-Acetyl-D-mannosamine. N-Acetylneuraminate <=> N-Acetyl-D-mannosamine + Pyruvate (R01811, EC 4.1.3.3). Catalysed by N-acetylneuraminate lyase: CGC53_09525.
  Galactosylceramide <=> GM4. Galactosylceramide + N-Acetylneuraminate <=> GM4 + H2O (R04018, EC 3.2.1.18). Catalysed by sialidase-1: CGC53_01515.
  Molybdoenzyme molybdenum cofactor <=> Guanylyl molybdenum cofactor. Molybdoenzyme molybdenum cofactor + GTP <=> Guanylyl molybdenum cofactor + Diphosphate (R11581, EC 2.7.7.77). Catalysed by molybdenum cofactor guanylyltransferase: CGC53_00835.
  Propanoate <=> Propanoyl phosphate. ATP + Propanoate <=> ADP + Propanoyl phosphate (R01353, EC 2.7.2.1). Catalysed by acetate kinase: CGC53_00595.
  D-Tagatose 6-phosphate <=> D-Tagatose 1,6-bisphosphate. D-Tagatose 6-phosphate + ATP <=> D-Tagatose 1,6-bisphosphate + ADP (R03236, EC 2.7.1.11). Catalysed by 6-phosphofructokinase 1: pfkA.
  D-Tagatose 6-phosphate <=> D-Tagatose 1,6-bisphosphate. CTP + D-Tagatose 6-phosphate <=> CDP + D-Tagatose 1,6-bisphosphate (R03237, EC 2.7.1.11). Catalysed by 6-phosphofructokinase 1: pfkA.
  D-Tagatose 6-phosphate <=> D-Tagatose 1,6-bisphosphate. UTP + D-Tagatose 6-phosphate <=> UDP + D-Tagatose 1,6-bisphosphate (R03238, EC 2.7.1.11). Catalysed by 6-phosphofructokinase 1: pfkA.
  D-Tagatose 6-phosphate <=> D-Tagatose 1,6-bisphosphate. ITP + D-Tagatose 6-phosphate <=> IDP + D-Tagatose 1,6-bisphosphate (R03239, EC 2.7.1.11). Catalysed by 6-phosphofructokinase 1: pfkA.
  Putrescine <=> N-Acetylputrescine. Acetyl-CoA + Putrescine <=> CoA + N-Acetylputrescine (R01154, EC 2.3.1.57). Catalysed by diamine N-acetyltransferase: CGC53_02530.
  L-Glutamate 5-semialdehyde <=> L-Glutamate. L-Glutamate 5-semialdehyde + NAD+ + H2O <=> L-Glutamate + NADH + H+ (R00245, EC 1.2.1.88). Catalysed by 1-pyrroline-5-carboxylate dehydrogenase: pruA.
  3'-Phosphoadenylyl sulfate <=> Adenylyl sulfate. 3'-Phosphoadenylyl sulfate + H2O <=> Adenylyl sulfate + Orthophosphate (R00508, EC 3.1.3.7). Catalysed by bifunctional oligoribonuclease and PAP phosphatase NrnA: CGC53_00505.
  UDP-L-arabinose <=> UDP-L-arabinofuranose (R09009, EC 5.4.99.9). Catalysed by UDP-galactopyranose mutase: glf.
  Lactose <=> alpha-D-Glucose + D-Galactose. Lactose + H2O <=> alpha-D-Glucose + D-Galactose (R01678, EC 3.2.1.23). Catalysed by beta-galactosidase: CGC53_01920, CGC53_04860, CGC53_05385.
  sn-Glycerol 3-phosphate <=> Glycerone phosphate. sn-Glycerol 3-phosphate + NAD+ <=> Glycerone phosphate + NADH + H+ (R00842, EC 1.1.1.94). Catalysed by glycerol-3-phosphate dehydrogenase (NAD(P)+): CGC53_07920.
  sn-Glycerol 3-phosphate <=> Glycerone phosphate. sn-Glycerol 3-phosphate + NADP+ <=> Glycerone phosphate + NADPH + H+ (R00844, EC 1.1.1.94). Catalysed by glycerol-3-phosphate dehydrogenase (NAD(P)+): CGC53_07920.
  1-Organyl-2-lyso-sn-glycero-3-phosphocholine <=> 1-Radyl-2-acyl-sn-glycero-3-phosphocholine. 1-Radyl-2-acyl-sn-glycero-3-phosphocholine + H2O <=> 1-Organyl-2-lyso-sn-glycero-3-phosphocholine + Carboxylate (R07387, EC 3.1.1.4). Catalysed by phospholipase A1/A2: CGC53_00915.
  1,2-Diacyl-sn-glycerol <=> Phosphatidate. ATP + 1,2-Diacyl-sn-glycerol <=> ADP + Phosphatidate (R02240, EC 2.7.1.107). Catalysed by diacylglycerol kinase (ATP): CGC53_09360.
  Globotriaosylceramide <=> Globoside. H2O + Globoside <=> N-Acetyl-D-galactosamine + Globotriaosylceramide (R05963, EC 3.2.1.52). Catalysed by hexosaminidase: CGC53_00850, CGC53_07235, CGC53_08985.
  GM3 <=> GM2. GM2 + H2O <=> GM3 + N-Acetyl-D-galactosamine (R06004, EC 3.2.1.52). Catalysed by hexosaminidase: CGC53_00850, CGC53_07235, CGC53_08985.
  CDP-diacylglycerol + Phosphatidylglycerol <=> Cardiolipin. Phosphatidylglycerol + CDP-diacylglycerol <=> Cardiolipin + CMP (R02030, EC 2.7.8.41). Catalysed by cardiolipin synthase (CMP-forming): CGC53_07605.
  D-Glucose 6-phosphate <=> D-Fructose 6-phosphate (R00771, EC 5.3.1.9). Catalysed by glucose-6-phosphate isomerase: CGC53_05970.
  Lactosylceramide <=> Glucosylceramide. Lactosylceramide + H2O <=> Glucosylceramide + D-Galactose (R03355, EC 3.2.1.23). Catalysed by beta-galactosidase: CGC53_01920, CGC53_04860, CGC53_05385.
  Lactosylceramide sulfate <=> Gangliotriaosylceramide-II3 sulfate. Gangliotriaosylceramide-II3 sulfate + H2O <=> Lactosylceramide sulfate + N-Acetyl-D-galactosamine (R12963, EC 3.2.1.52). Catalysed by hexosaminidase: CGC53_00850, CGC53_07235, CGC53_08985.
  Glutathione <=> Cys-Gly. Glutathione + H2O <=> Cys-Gly + L-Glutamate (R00494, EC 3.4.19.13). Catalysed by gamma-glutamyltranspeptidase / glutathione hydrolase: ggt (CGC53_08360).
  Cys-Gly <=> Glycine + L-Cysteine. Cys-Gly + H2O <=> L-Cysteine + Glycine (R00899, EC 3.4.11.1, 3.4.11.2, 3.4.13.-). Catalysed by leucyl aminopeptidase: CGC53_00100, CGC53_04535; aminopeptidase N: CGC53_01660; dipeptidase D: CGC53_10865.
  Glutathione <=> (5-L-Glutamyl)-L-amino acid. Glutathione + L-Amino acid <=> Cys-Gly + (5-L-Glutamyl)-L-amino acid (R01262, EC 2.3.2.2). Catalysed by gamma-glutamyltranspeptidase / glutathione hydrolase: ggt.
  R-S-Glutathione <=> R-S-Cysteinylglycine. R-S-Glutathione + H2O <=> R-S-Cysteinylglycine + L-Glutamate (R03916, EC 2.3.2.2). Catalysed by gamma-glutamyltranspeptidase / glutathione hydrolase: ggt.
  R-S-Cysteinylglycine <=> S-Substituted L-cysteine. R-S-Cysteinylglycine + H2O <=> S-Substituted L-cysteine + Glycine (R04951, EC 3.4.11.1, 3.4.11.2, 3.4.13.-). Catalysed by leucyl aminopeptidase: CGC53_00100, CGC53_04535; aminopeptidase N: CGC53_01660; dipeptidase D: CGC53_10865.
  Glutathione disulfide <=> Glutathione. Hydrogen peroxide + 2 Glutathione <=> Glutathione disulfide + 2 H2O (R00274, EC 1.11.1.9). Catalysed by glutathione peroxidase: CGC53_02855.
  L-Asparagine <=> L-Aspartate. ATP + L-Aspartate + Ammonia <=> AMP + Diphosphate + L-Asparagine (R00483, EC 6.3.1.1). Catalysed by aspartate--ammonia ligase: CGC53_01605.
  L-Asparagine <=> L-Aspartate. L-Asparagine + H2O <=> L-Aspartate + Ammonia (R00485, EC 3.5.1.1). Catalysed by L-asparaginase: CGC53_02565, CGC53_02935.
  ITP <=> IMP. ITP + H2O <=> IMP + Diphosphate (R00720, EC 3.6.1.66). Catalysed by XTP/dITP diphosphohydrolase: CGC53_11150.
  Dolichyl phosphate D-mannose <=> GDP-mannose + Dolichyl phosphate. GDP-mannose + Dolichyl phosphate <=> GDP + Dolichyl phosphate D-mannose (R01009, EC 2.4.1.83). Catalysed by dolichol-phosphate mannosyltransferase: CGC53_09365.
  Acyl-[acyl-carrier protein] <=> trans-2,3-Dehydroacyl-[acyl-carrier protein]. Acyl-[acyl-carrier protein] + NADP+ <=> trans-2,3-Dehydroacyl-[acyl-carrier protein] + NADPH + H+ (R01404, EC 1.3.1.10). Catalysed by enoyl-[acyl-carrier protein] reductase I: CGC53_08800.
  Deoxycytidine <=> dCMP. dCMP + H2O <=> Deoxycytidine + Orthophosphate (R01664, EC 3.1.3.5). Catalysed by 5'-nucleotidase: CGC53_00895; 5'/3'-nucleotidase: CGC53_01720.
  Deoxycytidine <=> dCMP. ATP + Deoxycytidine <=> ADP + dCMP (R01666, EC 2.7.1.74). Catalysed by deoxyadenosine/deoxycytidine kinase: CGC53_02465.
  Pyridoxal <=> Pyridoxamine. Pyridoxamine + H2O + Oxygen <=> Pyridoxal + Ammonia + Hydrogen peroxide (R01710, EC 1.4.3.5). Catalysed by pyridoxamine 5'-phosphate oxidase: pdxH.
  Pyridoxal <=> Pyridoxine. Pyridoxine + Oxygen <=> Pyridoxal + Hydrogen peroxide (R01711, EC 1.4.3.5). Catalysed by pyridoxamine 5'-phosphate oxidase: pdxH.
  O-Acetyl-L-homoserine <=> L-Homoserine. Acetyl-CoA + L-Homoserine <=> CoA + O-Acetyl-L-homoserine (R01776, EC 2.3.1.31). Catalysed by homoserine O-acetyltransferase/O-succinyltransferase: CGC53_03625.
  Arachidonate <=> Phosphatidylcholine. Phosphatidylcholine + H2O <=> 1-Acyl-sn-glycero-3-phosphocholine + Arachidonate (R01317, EC 3.1.1.4). Catalysed by phospholipase A1/A2: CGC53_00915.
  Nicotinamide-beta-riboside <=> Nicotinamide. Nicotinamide-beta-riboside + Orthophosphate <=> Nicotinamide + alpha-D-Ribose 1-phosphate (R02294, EC 2.4.2.1). Catalysed by purine-nucleoside phosphorylase: CGC53_00710.
  Nicotinamide-beta-riboside <=> Nicotinamide D-ribonucleotide. Nicotinamide D-ribonucleotide + H2O <=> Nicotinamide-beta-riboside + Orthophosphate (R02323, EC 3.1.3.5). Catalysed by 5'-nucleotidase: CGC53_00895; 5'/3'-nucleotidase: CGC53_01720.
  Nicotinamide D-ribonucleotide <=> NAD+. ATP + Nicotinamide D-ribonucleotide <=> Diphosphate + NAD+ (R00137, EC 2.7.7.18). Catalysed by nicotinate-nucleotide adenylyltransferase: CGC53_00035.
  Deoxycytidine <=> Deoxyuridine. Deoxycytidine + H2O <=> Deoxyuridine + Ammonia (R02485, EC 3.5.4.5). Catalysed by cytidine deaminase: cdd.
  Deoxyuridine <=> dUMP. ATP + Deoxyuridine <=> ADP + dUMP (R02099, EC 2.7.1.21). Catalysed by thymidine kinase: CGC53_03740.
  Deoxyuridine <=> dUMP. dUMP + H2O <=> Deoxyuridine + Orthophosphate (R02102, EC 3.1.3.5). Catalysed by 5'-nucleotidase: CGC53_00895; 5'/3'-nucleotidase: CGC53_01720.
  Deoxyuridine <=> Uracil. Deoxyuridine + Orthophosphate <=> Uracil + 2-Deoxy-D-ribose 1-phosphate (R02484, EC 2.4.2.3, 2.4.2.1). Catalysed by uridine phosphorylase: CGC53_09220; purine-nucleoside phosphorylase: CGC53_00710.
  beta-D-Fructose 6-phosphate <=> alpha-D-Glucose 6-phosphate. alpha-D-Glucose 6-phosphate <=> beta-D-Fructose 6-phosphate (R02740, EC 5.3.1.9). Catalysed by glucose-6-phosphate isomerase: CGC53_05970.
  2-Deoxy-D-ribose 5-phosphate <=> D-Glyceraldehyde 3-phosphate. 2-Deoxy-D-ribose 5-phosphate <=> D-Glyceraldehyde 3-phosphate + Acetaldehyde (R01066, EC 4.1.2.4). Catalysed by deoxyribose-phosphate aldolase: deoC (CGC53_07795).
  3-Oxoacyl-[acyl-carrier protein] <=> (3R)-3-Hydroxyacyl-[acyl-carrier protein]. (3R)-3-Hydroxyacyl-[acyl-carrier protein] + NADP+ <=> 3-Oxoacyl-[acyl-carrier protein] + NADPH + H+ (R02767, EC 1.1.1.100). Catalysed by 3-oxoacyl-[acyl-carrier protein] reductase: CGC53_04975, fabG.
  (3R)-3-Hydroxyacyl-[acyl-carrier protein] <=> trans-2,3-Dehydroacyl-[acyl-carrier protein]. (3R)-3-Hydroxyacyl-[acyl-carrier protein] <=> trans-2,3-Dehydroacyl-[acyl-carrier protein] + H2O (R10208, EC 4.2.1.59). Catalysed by 3-hydroxyacyl-[acyl-carrier-protein] dehydratase: CGC53_01755; UDP-3-O-[3-hydroxymyristoyl] N-acetylglucosamine deacetylase / 3-hydroxyacyl-[acyl-carrier-protein] dehydratase: CGC53_02420.
  UDP-N-acetylmuramoyl-L-alanine <=> UDP-N-acetylmuramoyl-L-alanyl-D-glutamate. ATP + UDP-N-acetylmuramoyl-L-alanine + D-Glutamate <=> ADP + Orthophosphate + UDP-N-acetylmuramoyl-L-alanyl-D-glutamate (R02783, EC 6.3.2.9). Catalysed by UDP-N-acetylmuramoylalanine--D-glutamate ligase: murD (CGC53_03710).
  UDP-N-acetylmuramoyl-L-alanyl-gamma-D-glutamyl-L-lysine <=> UDPMurNAc(oyl-L-Ala-D-gamma-Glu-L-Lys-D-Ala-D-Ala). ATP + UDP-N-acetylmuramoyl-L-alanyl-gamma-D-glutamyl-L-lysine + D-Alanyl-D-alanine <=> ADP + Orthophosphate + UDPMurNAc(oyl-L-Ala-D-gamma-Glu-L-Lys-D-Ala-D-Ala) (R04573, EC 6.3.2.10). Catalysed by UDP-N-acetylmuramoyl-tripeptide--D-alanyl-D-alanine ligase: CGC53_06290.
  UDPMurNAc(oyl-L-Ala-D-gamma-Glu-L-Lys-D-Ala-D-Ala) <=> MurAc(oyl-L-Ala-D-gamma-Glu-L-Lys-D-Ala-D-Ala)-diphospho-undecaprenol. UDPMurNAc(oyl-L-Ala-D-gamma-Glu-L-Lys-D-Ala-D-Ala) + di-trans,poly-cis-Undecaprenyl phosphate <=> UMP + MurAc(oyl-L-Ala-D-gamma-Glu-L-Lys-D-Ala-D-Ala)-diphospho-undecaprenol (R05629, EC 2.7.8.13). Catalysed by phospho-N-acetylmuramoyl-pentapeptide-transferase: CGC53_09190.
  MurAc(oyl-L-Ala-D-gamma-Glu-L-Lys-D-Ala-D-Ala)-diphospho-undecaprenol <=> Undecaprenyl-diphospho-N-acetylmuramoyl-(N-acetylglucosamine)-L-alanyl-gamma-D-glutamyl-L-lysyl-D-alanyl-D-alanine. MurAc(oyl-L-Ala-D-gamma-Glu-L-Lys-D-Ala-D-Ala)-diphospho-undecaprenol + UDP-N-acetyl-alpha-D-glucosamine <=> Undecaprenyl-diphospho-N-acetylmuramoyl-(N-acetylglucosamine)-L-alanyl-gamma-D-glutamyl-L-lysyl-D-alanyl-D-alanine + UDP (R05662, EC 2.4.1.227). Catalysed by UDP-N-acetylglucosamine--N-acetylmuramyl-(pentapeptide) pyrophosphoryl-undecaprenol N-acetylglucosamine transferase: murG.
  XTP <=> Xanthosine 5'-phosphate. XTP + H2O <=> Xanthosine 5'-phosphate + Diphosphate (R02720, EC 3.6.1.66). Catalysed by XTP/dITP diphosphohydrolase: CGC53_11150.
  Pantetheine <=> Pantetheine 4'-phosphate. ATP + Pantetheine <=> ADP + Pantetheine 4'-phosphate (R02971, EC 2.7.1.33). Catalysed by type III pantothenate kinase: CGC53_07005.
  UDP-N-acetylmuramoyl-L-alanine <=> UDP-N-acetylmuramate. ATP + UDP-N-acetylmuramate + L-Alanine <=> ADP + Orthophosphate + UDP-N-acetylmuramoyl-L-alanine (R03193, EC 6.3.2.8). Catalysed by UDP-N-acetylmuramate--alanine ligase: CGC53_10540.
  3'-AMP <=> Adenosine. 3'-AMP + H2O <=> Adenosine + Orthophosphate (R01562, EC 3.1.3.6). Catalysed by 5'/3'-nucleotidase: CGC53_01720.
  3'-UMP <=> Uridine. 3'-UMP + H2O <=> Uridine + Orthophosphate (R01877, EC 3.1.3.6). Catalysed by 5'/3'-nucleotidase: CGC53_01720.
  Carbamate <=> Carbamoyl phosphate. ATP + Carbamate <=> ADP + Carbamoyl phosphate (R01395, EC 6.3.5.5). Catalysed by carbamoyl-phosphate synthase large subunit: CGC53_02265; carbamoyl-phosphate synthase small subunit: CGC53_08285.
  D-Allose 6-phosphate <=> D-Allulose 6-phosphate (R09030, EC 5.3.1.6). Catalysed by ribose 5-phosphate isomerase B: rpiB.
  L-Selenocysteine <=> L-Alanine + Hydrogen selenide. L-Selenocysteine + Reduced acceptor <=> Hydrogen selenide + L-Alanine + Acceptor (R03599, EC 4.4.1.16). Catalysed by cysteine desulfurase / selenocysteine lyase: CGC53_02290.
  Linoleate <=> Phosphatidylcholine. Phosphatidylcholine + H2O <=> 1-Acyl-sn-glycero-3-phosphocholine + Linoleate (R07064, EC 3.1.1.4). Catalysed by phospholipase A1/A2: CGC53_00915.
  Glutaminyl-tRNA <=> L-Glutamine. ATP + L-Glutamine + tRNA(Gln) <=> AMP + Diphosphate + Glutaminyl-tRNA (R03652, EC 6.1.1.18). Catalysed by glutaminyl-tRNA synthetase: CGC53_07055.
  3'-CMP <=> Cytidine. 3'-CMP + H2O <=> Cytidine + Orthophosphate (R02370, EC 3.1.3.6). Catalysed by 5'/3'-nucleotidase: CGC53_01720.
  Globoside <=> alpha-D-Galactosyl-(1->4)-beta-D-galactosyl-(1->4)-beta-D-glucosyl-(1<->1)-ceramide. alpha-D-Galactosyl-(1->4)-beta-D-galactosyl-(1->4)-beta-D-glucosyl-(1<->1)-ceramide + N-Acetyl-D-galactosamine <=> Globoside + H2O (R04184, EC 3.2.1.52). Catalysed by hexosaminidase: CGC53_00850, CGC53_07235, CGC53_08985.
  N-Acetyl-D-galactosaminyl-(N-acetylneuraminyl)-D-galactosyl-D-glucosylceramide <=> GM3. N-Acetyl-D-galactosaminyl-(N-acetylneuraminyl)-D-galactosyl-D-glucosylceramide + H2O <=> GM3 + N-Acetyl-D-galactosamine (R04586, EC 3.2.1.52). Catalysed by hexosaminidase: CGC53_00850, CGC53_07235, CGC53_08985.
  GM3 <=> Lactosylceramide. Lactosylceramide + N-Acetylneuraminate <=> GM3 + H2O (R03491, EC 3.2.1.18). Catalysed by sialidase-1: CGC53_01515.
  L-Selenocystathionine <=> Selenohomocysteine. L-Selenocystathionine + H2O <=> Selenohomocysteine + Ammonia + Pyruvate (R04941, EC 4.4.1.13). Catalysed by cysteine-S-conjugate beta-lyase: CGC53_01030; cysteine-S-conjugate beta-lyase: CGC53_09230.
  Selenohomocysteine <=> L-Selenomethionine. Selenohomocysteine + 5-Methyltetrahydropteroyltri-L-glutamate <=> L-Selenomethionine + Tetrahydropteroyltri-L-glutamate (R09365, EC 2.1.1.14). Catalysed by 5-methyltetrahydropteroyltriglutamate--homocysteine methyltransferase: CGC53_08355.
  L-Selenomethionine <=> Selenomethionyl-tRNA(Met). ATP + L-Selenomethionine + tRNA(Met) <=> AMP + Diphosphate + Selenomethionyl-tRNA(Met) (R04773, EC 6.1.1.10). Catalysed by methionyl-tRNA synthetase: CGC53_09415.
  GA2 <=> Lactosylceramide. GA2 + H2O <=> Lactosylceramide + N-Acetyl-D-galactosamine (R03492, EC 3.2.1.52). Catalysed by hexosaminidase: CGC53_00850, CGC53_07235, CGC53_08985.
  Guanosine 3'-phosphate <=> Guanosine. Guanosine 3'-phosphate + H2O <=> Guanosine + Orthophosphate (R02148, EC 3.1.3.6). Catalysed by 5'/3'-nucleotidase: CGC53_01720.
  1-(1-Alkenyl)-sn-glycero-3-phosphoethanolamine <=> O-1-Alk-1-enyl-2-acyl-sn-glycero-3-phosphoethanolamine. O-1-Alk-1-enyl-2-acyl-sn-glycero-3-phosphoethanolamine + H2O <=> 1-(1-Alkenyl)-sn-glycero-3-phosphoethanolamine + Carboxylate (R07379, EC 3.1.1.4). Catalysed by phospholipase A1/A2: CGC53_00915.
  (S)-2-Aminobutanoate <=> 2-Oxobutanoate. (S)-2-Aminobutanoate + 2-Oxoglutarate <=> 2-Oxobutanoate + L-Glutamate (R10991, EC 2.6.1.42). Catalysed by branched-chain amino acid aminotransferase: CGC53_09070.
  Dextran <=> Isomaltose (R11309, EC 3.2.1.11). Catalysed by dextranase: CGC53_05710.
  Acyl-[acyl-carrier protein] + Malonyl-[acyl-carrier protein] <=> 3-Oxoacyl-[acyl-carrier protein] + CO2 + Acyl-carrier protein (R02768, EC 2.3.1.179, 2.3.1.41). Catalysed by 3-oxoacyl-[acyl-carrier-protein] synthase I: CGC53_04440, CGC53_05305; 3-oxoacyl-[acyl-carrier-protein] synthase II: fabF, CGC53_04675.

Other genes on the map:
  atpB (CGC53_08540): ATP synthase F0 subunit [K02108]
  atpF (CGC53_08550): ATP synthase F0 subunit [K02109]
  atpE (CGC53_08545): ATP synthase F0 subunit [K02110]
  CGC53_08560: F0F1 ATP synthase subunit alpha [K02111; EC 7.1.2.2, 7.2.2.1]
  CGC53_05365: ATP synthase subunit beta [K02112; EC 7.1.2.2, 7.2.2.1]
  atpH (CGC53_08555): ATP synthase F1 subunit delta [K02113]
  CGC53_05370: hypothetical protein [K02114]
  atpG (CGC53_08570): ATP synthase F1 subunit gamma [K02115]
  nagB (CGC53_10270): glucosamine-6-phosphate deaminase [K02564; EC 3.5.99.6]
  CGC53_09090: penicillin-binding protein [K03587; EC 3.4.16.4]
  CGC53_10845: FAD-dependent oxidoreductase [K03885; EC 1.6.5.9]
  CGC53_03070: penicillin-binding protein [K05366; EC 2.4.99.28, 3.4.16.4]
  CGC53_06900: penicillin-binding protein [K05366; EC 2.4.99.28, 3.4.16.4]
  pbpC (CGC53_08245): penicillin-binding protein 1C [K05367; EC 2.4.99.28]
  mrdA (CGC53_07510): penicillin-binding protein 2 [K05515; EC 3.4.16.4]

The pathway described above: Metabolic pathways - Capnocytophaga leadbetteri
KEGG pathway clk01100

Modules complete in this genome:
  Cysteine biosynthesis, serine => cysteine (M00021)
  Tryptophan biosynthesis, chorismate => tryptophan (M00023)
  C10-C20 isoprenoid biosynthesis, bacteria (M00364)
  De novo purine biosynthesis, PRPP + glutamine => IMP (M00048)
  beta-Oxidation, acyl-CoA synthesis (M00086)
  CMP-KDO biosynthesis, ribulose-5P => CMP-KDO (M00063)
  C1-unit interconversion, prokaryotes (M00140)
  Citrate cycle, first carbon oxidation, oxaloacetate => 2-oxoglutarate (M00010)
  Citrate cycle, second carbon oxidation, 2-oxoglutarate => oxaloacetate (M00011)
  Glycolysis, core module involving three-carbon compounds (M00002)
  Gluconeogenesis, oxaloacetate => fructose-6P (M00003)
  PRPP biosynthesis, ribose-5P => PRPP (M00005)
  Pentose phosphate pathway, non-oxidative phase, fructose-6P => ribose-5P (M00007)
  Citrate cycle (TCA cycle, Krebs cycle) (M00009)
  Coenzyme A biosynthesis, pantothenate => CoA (M00120)
  Biotin biosynthesis, pimeloyl-ACP/CoA => biotin (M00123)
  Galactose degradation, Leloir pathway, galactose => alpha-D-glucose-1P (M00632)
  UDP-Gal biosynthesis, Gal => UDP-Gal (M00554)
  F-type ATPase, prokaryotes and chloroplasts (M00157)
  Phosphate acetyltransferase-acetate kinase pathway, acetyl-CoA => acetate (M00579)
  Fatty acid biosynthesis, initiation (M00082)
  Fatty acid biosynthesis, elongation (M00083)
  Pyruvate oxidation, pyruvate => acetyl-CoA (M00307)
  Phosphatidylethanolamine (PE) biosynthesis, PA => PS => PE (M00093)
  dTDP-L-Rha biosynthesis, Glc-1P => dTDP-L-Rha (M00793)
  Lipoic acid biosynthesis, plants and bacteria, octanoyl-ACP => dihydrolipoyl-E2/H (M00881)
  Proline degradation, proline => glutamate (M00970)
  UDP-Galf biosynthesis, UDP-Glc => UDP-Galf (M01004)
  GDP-Man biosynthesis, Fru-6P => GDP-Man (M01000)

Related pathways:
  Glycolysis / Gluconeogenesis; Citrate cycle (TCA cycle); Pentose phosphate pathway; Pentose and glucuronate interconversions; Fructose and mannose metabolism; Galactose metabolism; Fatty acid biosynthesis; Ubiquinone and other terpenoid-quinone biosynthesis; Oxidative phosphorylation; Arginine biosynthesis; Purine metabolism; Pyrimidine metabolism; Alanine, aspartate and glutamate metabolism; Glycine, serine and threonine metabolism; Monobactam biosynthesis; Cysteine and methionine metabolism; Valine, leucine and isoleucine degradation; Valine, leucine and isoleucine biosynthesis; Lysine biosynthesis; Lysine degradation; Arginine and proline metabolism; Phenylalanine metabolism; Phenylalanine, tyrosine and tryptophan biosynthesis; beta-Alanine metabolism; Taurine and hypotaurine metabolism; Selenocompound metabolism; Cyanoamino acid metabolism; D-Amino acid metabolism; Glutathione metabolism; Starch and sucrose metabolism; Other glycan degradation; Amino sugar and nucleotide sugar metabolism; Streptomycin biosynthesis; Polyketide sugar unit biosynthesis; Acarbose and validamycin biosynthesis; Lipopolysaccharide biosynthesis; O-Antigen nucleotide sugar biosynthesis; O-Antigen repeat unit biosynthesis; Exopolysaccharide biosynthesis; Peptidoglycan biosynthesis; Teichoic acid biosynthesis; Glycerolipid metabolism; Glycerophospholipid metabolism; Ether lipid metabolism; alpha-Linolenic acid metabolism; Sphingolipid metabolism; Pyruvate metabolism; Glyoxylate and dicarboxylate metabolism; Propanoate metabolism; One carbon pool by folate; Methane metabolism; Carbon fixation by Calvin cycle; Other carbon fixation pathways; Thiamine metabolism; Riboflavin metabolism; Vitamin B6 metabolism; Nicotinate and nicotinamide metabolism; Pantothenate and CoA biosynthesis; Biotin metabolism; Lipoic acid metabolism; Folate biosynthesis; Porphyrin metabolism; Terpenoid backbone biosynthesis; Nitrogen metabolism; Sulfur metabolism
